Organism: Mus musculus
Category: Metabolic
Propagated by homology from PW034837

Description
A triglyceride (TG, triacylglycerol, TAG, or triacylglyceride) is an ester derived from glycerol and three fatty acids. Triglycerides are the main constituents of body fat in humans and other animals, as well as vegetable fat. They are also present in the blood to enable the bidirectional transference of adipose fat and blood glucose from the liver, and are a major component of human skin oils. (Wikipedia) De novo biosynthesis of triglycerides is also known as the phosphatidic acid pathway, and it is mainly associated with the liver and adipose tissue. All membrane-localized enzymes are coloured dark green in the image. First, dihydroxyacetone phosphate (or glycerone phosphate) from glycolysis is used by the cytosolic enzyme glycerol-3-phosphate dehydrogenase [NAD(+)] to synthesize sn-glycerol 3-phosphate. Second, the mitochondrial outer membrane enzyme glycerol-3-phosphate acyltransferase esterifies an acyl-group to the sn-1 position of sn-glycerol 3-phosphate to form 1-acyl-sn-glycerol 3-phosphate (lysophosphatidic acid or LPA). The next three steps are localized to the endoplasmic reticulum membrane. The enzyme 1-acyl-sn-glycerol-3-phosphate acyltransferase converts LPA into phosphatidic acid (1,2-diacyl-sn-glycerol 3-phosphate) by esterifying an acyl-group to the sn-2 position of the glycerol backbone. Next, magnesium-dependent phosphatidate phosphatase catalyzes the conversion of phosphatidic acid into diacylglycerol. Last, the enzyme diacylglycerol O-acyltransferase synthesizes triacylglycerol from diacylglycerol and a fatty acyl-CoA.

Reactions among these elements
1. Dihydroxyacetone phosphate + NADH => Glycerol 3-phosphate + NAD; catalyst: Glycerol-3-phosphate dehydrogenase [NAD(+)], cytoplasmic (Gpd1)
2. Eicosanoyl-CoA + Glycerol 3-phosphate => Coenzyme A + LysoPA(20:0/0:0); catalyst: Glycerol-3-phosphate acyltransferase (Gpam)
3. LysoPA(20:0/0:0) + Anteisotridecanoyl-CoA => Coenzyme A + PA(20:0/a-13:0); catalyst: 1-Acyl-sn-glycerol-3-phosphate acyltransferase (Agpat2)
4. PA(20:0/a-13:0) + Water => DG(20:0/a-13:0/0:0) + Phosphate; catalyst: Phosphatidate phosphatase (Lpin1)
5. DG(20:0/a-13:0/0:0) + Docosanoyl-CoA => TG(20:0/a-13:0/22:0) + Coenzyme A; catalyst: Diacylglycerol O-acyltransferase

Proteins
Glycerol-3-phosphate dehydrogenase [NAD(+)], cytoplasmic (Gpd1, P13707); Glycerol-3-phosphate dehydrogenase [NAD(+)], cytoplasmic (Gpd1, Q5DTS5); Glycerol-3-phosphate acyltransferase; 1-acyl-sn-glycerol-3-phosphate acyltransferase

Genes in the diagram
Gpam, Agpat1, Lpin1, Dgat1

Metabolites
Anteisotridecanoyl-CoA; Coenzyme A; DG(20:0/a-13:0/0:0); Dihydroxyacetone phosphate; Docosanoyl-CoA; Eicosanoyl-CoA; Glycerol 3-phosphate; Hydrogen Ion; LysoPA(20:0/0:0); NAD; NADH; PA(20:0/a-13:0); Phosphate; TG(20:0/a-13:0/22:0); Water

Pathway: De Novo Triacylglycerol Biosynthesis TG(20:0/a-13:0/22:0) (PW142267)